One subsystem of iFF708 (TelmaAfonso/DeYeast), a genome-scale metabolic model of Saccharomyces cerevisiae S288C: 20 reactions and 18 genes.

1. Probable glutamyl-tRNA(Gln) amidotransferase subunit A, mitochondrial, EC 6.3.5.-
   4-guanidinobutanamide_C5H12N4O → NH3_H3N + 4-guanidinobutanoate_C5H11N3O2  (cytosol)
   Genes: HER2 [YMR293C]

2. Amino-acid acetyltransferase, EC 2.3.1.1
   acetyl-CoA_C23H38N7O17P3S + glutamate_C5H9NO4 → coenzyme A_C21H36N7O16P3S + N-acetyl-L-glutamate_C7H11NO5  (mitochondrion)
   Genes: ARG7 [YMR062C]

3. Acetylglutamate kinase, EC 2.7.2.8
   ATP_C10H16N5O13P3 + N-acetyl-L-glutamate_C7H11NO5 → ADP_C10H15N5O10P2 + N-acetyl-L-gamma-glutamyl phosphate_C7H12NO8P  (mitochondrion)
   Genes: ARG56 [YER069W]

4. N-acetyl-gamma-glutamyl-phosphate reductase, EC 1.2.1.38
   NADPH_C21H30N7O17P3 + N-acetyl-L-gamma-glutamyl phosphate_C7H12NO8P → N-acetyl-L-glutamate 5-semialdehyde_C7H11NO4 + NADP(+)_C21H28N7O17P3 + phosphate_H3O4P  (mitochondrion)
   Genes: ARG56 [YER069W]

5. Acetylornithine aminotransferase, mitochondrial, EC 2.6.1.11
   N-acetyl-L-glutamate 5-semialdehyde_C7H11NO4 + glutamate_C5H9NO4 → 2-oxoglutarate_C5H6O5 + N2-acetyl-L-ornithine_C7H14N2O3  (mitochondrion)
   Genes: ARG8 [YOL140W]

6. Glutamate N-acetyltransferase, EC 2.3.1.35
   glutamate_C5H9NO4 + N2-acetyl-L-ornithine_C7H14N2O3 → N-acetyl-L-glutamate_C7H11NO5 + L-ornithine_C5H12N2O2  (mitochondrion)
   Genes: ARG7 [YMR062C]

7. S-adenosylmethionine decarboxylase proenzyme, EC 4.1.1.50
   S-adenosyl-L-methionine_C15H22N6O5S ⇌ S-adenosylmethioninamine_C14H23N6O3S + CO2_CO2  (cytosol)
   Genes: SPE2 [YOL052C]

8. Carbamoyl-phosphate synthase arginine-specific large chain, EC 6.3.5.5
   2 ATP_C10H16N5O13P3 + L-glutamine_C5H10N2O3 + CO2_CO2 → phosphate_H3O4P + carbamoyl phosphate_CH4NO5P + L-glutamate_C5H9NO4 + 2 ADP_C10H15N5O10P2  (cytosol)
   Genes: CPA2 [YJR109C]

9. Ornithine carbamoyltransferase, EC 2.1.3.3
   carbamoyl phosphate_CH4NO5P + L-ornithine_C5H12N2O2 → phosphate_H3O4P + L-citrulline_C6H13N3O3  (cytosol)
   Genes: ARG3 [YJL088W]

10. Argininosuccinate synthase, EC 6.3.4.5
   ATP_C10H16N5O13P3 + L-aspartate_C4H7NO4 + L-citrulline_C6H13N3O3 ⇌ AMP_C10H14N5O7P + diphosphate_H4O7P2 + N-(L-arginino)succinate_C10H18N4O6  (cytosol)
   Genes: ARG1 [YOL058W]

11. Argininosuccinate lyase, EC 4.3.2.1
   N-(L-arginino)succinate_C10H18N4O6 ⇌ L-arginine_C6H14N4O2 + fumarate_C4H4O4  (cytosol)
   Genes: ARG4 [YHR018C]

12. Arginase, EC 3.5.3.1
   L-arginine_C6H14N4O2 → urea_CH4N2O + L-ornithine_C5H12N2O2  (cytosol)
   Genes: CAR1 [YPL111W]

13. Ornithine decarboxylase, EC 4.1.1.17
   L-ornithine_C5H12N2O2 → putrescine_C4H12N2 + CO2_CO2  (cytosol)
   Genes: SPE1 [YKL184W]

14. Glutamine-dependent carbamoyl-phosphate synthase, EC 6.3.5.5
   2 ATP_C10H16N5O13P3 + L-glutamine_C5H10N2O3 + CO2_CO2 → phosphate_H3O4P + carbamoyl phosphate_CH4NO5P + L-glutamate_C5H9NO4 + 2 ADP_C10H15N5O10P2  (cytosol)
   Genes: URA2 [YJL130C]

15. Spermidine synthase, EC 2.5.1.16
   S-adenosyl-L-methionine_C15H22N6O5S + putrescine_C4H12N2 → spermidine_C7H19N3 + 5'-S-methyl-5'-thioadenosine_C11H15N5O3S  (cytosol)
   Genes: SPE3 [YPR069C]

16. Spermine synthase, EC 2.5.1.22
   S-adenosylmethioninamine_C14H23N6O3S + spermidine_C7H19N3 → spermine_C10H26N4 + 5'-S-methyl-5'-thioadenosine_C11H15N5O3S  (cytosol)
   Genes: SPE4 [YLR146C]

17. Deoxyhypusine synthase, EC 2.5.1.46
   ubiquinone-9_C54H82O4 [mitochondrion] + spermidine_C7H19N3 [cytosol] → trimethylenediamine_C3H10N2 [cytosol] + ubiquinols_C14H20O4 [mitochondrion]
   Genes: DYS1 [YHR068W]

18. Ornithine aminotransferase, EC 2.6.1.13
   L-ornithine_C5H12N2O2 + 2-oxoglutarate_C5H6O5 → L-glutamate 5-semialdehyde_C5H9NO3 + L-glutamate_C5H9NO4  (cytosol)
   Genes: CAR2 [YLR438W]

19. L-asparaginase 2, EC 3.5.1.1
   L-asparagine_C4H8N2O3 → NH3_H3N + L-aspartate_C4H7NO4  (cytosol)
   Genes: ASP3-2 [YLR157C]

20. Probable amidase, EC 3.5.1.4
   4-guanidinobutanamide_C5H12N4O → NH3_H3N + 4-guanidinobutanoate_C5H11N3O2  (cytosol)
   Genes: AMD2 [YDR242W]

Subsystem: Arginine metabolism